One subsystem of Gut microbiome atlas model msp_0266, a genome-scale metabolic model of Fusobacterium ulcerans (metagenomic species pangenome msp_0266): 7 reactions.
The model file names no subsystems; reactions are grouped by the subsystem or pathway that their identifiers have in BiGG, VMH, KEGG or MetaCyc, so a group may be only a fragment of its pathway.

1. gamma-Amino-gamma-cyanobutanoate aminohydrolase, EC 3.5.5.1
   NH3 + L-Glutamate -> 2 H2O + H+ + 4-Amino-4-cyanobutanoic acid  (cytosol)

2. amygdalin beta-glucosidase, EC 3.2.1.117
   H2O + (R)-Amygdalin -> D-Glucose + (R)-Prunasin  (cytosol)

3. (R)-Prunasin beta-D-glucohydrolase, EC 3.2.1.118
   H2O + (R)-Prunasin -> D-Glucose + Mandelonitrile  (cytosol)

4. alpha-Aminopropiononitrile aminohydrolase, EC 3.5.5.1
   NH3 + Alanine -> 2 H2O + H+ + alpha-Aminopropiononitrile  (cytosol)

5. (5-Glutamyl)-peptide:amino-acid 5-glutamyltransferase, EC 2.3.2.2
   L-Glutamate + L-3-Cyanoalanine <-> H2O + gamma-Glutamyl-beta-cyanoalanine  (cytosol)

6. nitrilase, EC 3.5.5.1
   NH3 + L-Alanine -> 2 H2O + H+ + alpha-Aminopropiononitrile  (cytosol)

7. gamma-Glutamyl-beta-aminopropiononitrile amidohydrolase, EC 2.3.2.2
   L-Glutamate + 3-Aminopropiononitrile <-> H2O + gamma-Glutamyl-3-aminopropiononitrile  (cytosol)

Subsystem: Cyanoamino acid metabolism